One subsystem of Genome-scale model of Yarrowia lipolytica W29 (yhong075-sketch/iyali26_gem), a genome-scale metabolic model of Yarrowia lipolytica: 9 reactions.

1. H2O transport, cytoplasm-mitochondrial membrane
   H2O [cytoplasm] ⇌ H2O [mitochondrial membrane]

2. carbon dioxide transport, cytoplasm-mitochondrial membrane
   CO2 [cytoplasm] ⇌ CO2 [mitochondrial membrane]

3. palmitoleoyl-CoA transport, cytoplasm-mitochondrial membrane
   palmitoleoyl-CoA [cytoplasm] ⇌ palmitoleoyl-CoA [mitochondrial membrane]

4. oleoyl-CoA transport, cytoplasm-mitochondrial membrane
   oleoyl-CoA [cytoplasm] ⇌ oleoyl-CoA [mitochondrial membrane]

5. palmitate transport, mitochondrial membrane-cytoplasm
   palmitate [mitochondrial membrane] ⇌ palmitate [cytoplasm]

6. stearate transport, mitochondrial membrane-cytoplasm
   stearate [mitochondrial membrane] ⇌ stearate [cytoplasm]

7. coenzyme A transport, mitochondrial membrane-cytoplasm
   CoA [mitochondrial membrane] ⇌ CoA [cytoplasm]

8. diglyceride transport, mitochondrial membrane-cytoplasm
   diglyceride [mitochondrial membrane] ⇌ diglyceride [cytoplasm]

9. linoleoyl-CoA transport, cytoplasm-mitochondrial membrane
   linoleoyl-CoA [cytoplasm] ⇌ linoleoyl-CoA [mitochondrial membrane]

Subsystem: Transport, mitochondrial membrane